One subsystem of iECs_1301 (pascalaldo/bigg_models_data), a genome-scale metabolic model of an organism or community that the file does not name: 47 reactions and 85 genes.
The model file names no subsystems; reactions are grouped by the subsystem or pathway that their identifiers have in BiGG, VMH, KEGG or MetaCyc, so a group may be only a fragment of its pathway.

reaction | equation | compartment | EC | gene rule | PMID
ATP synthase (four protons for one ATP) (periplasm) | ADP [cytosol] + 4 H+ [periplasm] + Phosphate [cytosol] <=> ATP [cytosol] + H2O [cytosol] + 3 H+ [cytosol] | several | 3.6.3.14 | ((ECs4678 and ECs4679 and ECs4680) and (ECs4673 and ECs4674 and ECs4675 and ECs4676 and ECs4677) and ECs4681) or ((ECs4678 and ECs4679 and ECs4680) and (ECs4673 and ECs4674 and ECs4675 and ECs4676 and ECs4677)) | -
gamma-butyrobetainyl-CoA: carnitine CoA transferase | gamma-butyrobetainyl-CoA + L-Carnitine <=> L-Carnitinyl-CoA + gamma-butyrobetaine | cytosol | 2.8.3.21 | ECs0041 | -
carnitine-CoA racemase | L-Carnitinyl-CoA <=> D-carnitinyl-CoA | cytosol | 5.1.1 | ECs0039 | -
crotonobetainyl-CoA: carnitine CoA transferase | L-Carnitine + crotonobetainyl-CoA <=> L-Carnitinyl-CoA + crotonobetaine | cytosol | 2.8.3.21 | ECs0041 | -
Carnityl-CoA dehydratse | L-Carnitinyl-CoA <=> crotonobetainyl-CoA + H2O | cytosol | 4.2.1.149 | ECs0039 | -
Crotonobetaine-CoA Ligase | ATP + CoA + crotonobetaine => ADP + crotonobetainyl-CoA + Phosphate | cytosol | - | ECs0040 | -
Carnitine-CoA Ligase | ATP + CoA + L-Carnitine => ADP + L-Carnitinyl-CoA + Phosphate | cytosol | - | ECs0040 | -
D-Carnitine-CoA Ligase | ATP + CoA + D-Carnitine => ADP + D-carnitinyl-CoA + Phosphate | cytosol | - | ECs0040 | -
cytochrome oxidase bd (ubiquinol-8: 2 protons) (periplasm) | 2 H+ [cytosol] + 0.5 O2 [cytosol] + Ubiquinol-8 [cytosol] => H2O [cytosol] + 2 H+ [periplasm] + Ubiquinone-8 [cytosol] | several | - | (ECs1134 and ECs1135) or (ECs0768 and ECs0769) | -
cytochrome oxidase bo3 (ubiquinol-8: 4 protons) (periplasm) | 4 H+ [cytosol] + 0.5 O2 [cytosol] + Ubiquinol-8 [cytosol] => H2O [cytosol] + 4 H+ [periplasm] + Ubiquinone-8 [cytosol] | several | - | ECs0483 and ECs0484 and ECs0485 and ECs0486 | -
formate dehydrogenase (quinone-8) (periplasm) | Formate [periplasm] + 2 H+ [cytosol] + Ubiquinone-8 [cytosol] => CO2 [periplasm] + H+ [periplasm] + Ubiquinol-8 [cytosol] | several | - | (ECs4818 and ECs4819 and ECs2078) or (ECs2078 and ECs2079 and ECs2080) | -
glycerol-3-phosphate dehydrogenase (ubiquinone-8) | Glycerol 3-phosphate + Ubiquinone-8 => Dihydroxyacetone phosphate + Ubiquinol-8 | cytosol | - | (ECs3126 and ECs3127 and ECs3128) or ECs4269 | -
Glucose dehydrogenase (ubiquinone-8 as acceptor) (periplasm) | D-Glucose [periplasm] + H2O [periplasm] + Ubiquinone-8 [cytosol] => D-Gluconate [periplasm] + H+ [periplasm] + Ubiquinol-8 [cytosol] | several | - | ECs0128 or ECs0917 | -
hydrogenase (ubiquinone-8: 2 protons) (periplasm) | H2 [cytosol] + 2 H+ [cytosol] + Ubiquinone-8 [cytosol] => 2 H+ [periplasm] + Ubiquinol-8 [cytosol] | several | - | (ECs1128 and ECs1129 and ECs1130) or (ECs3879 and ECs3880 and ECs3881 and ECs3882) or (ECs3575 and ECs3576 and ECs3349 and ECs3578 and ECs3579 and ECs3580) | -
D-lactate dehydrogenase | D-Lactate + Ubiquinone-8 => Pyruvate + Ubiquinol-8 | cytosol | - | ECs3020 | -
pyruvate oxidase | H2O + Pyruvate + Ubiquinone-8 => Acetate + CO2 + Ubiquinol-8 | cytosol | - | ECs0957 | -
NADH dehydrogenase (ubiquinone-8 & 3 protons) (periplasm) | 4 H+ [cytosol] + NADH [cytosol] + Ubiquinone-8 [cytosol] => 3 H+ [periplasm] + NAD+ [cytosol] + Ubiquinol-8 [cytosol] | several | 1.6.5.3 | ECs3160 and ECs3161 and ECs3162 and ECs3163 and ECs3164 and ECs3165 and ECs3166 and ECs3167 and ECs3168 and ECs3169 and ECs3170 and ECs3171 and ECs3172 | -
NADH dehydrogenase (ubiquinone-8 ) | H+ + NADH + Ubiquinone-8 => NAD+ + Ubiquinol-8 | cytosol | - | ECs1487 | -
NADPH Quinone Reductase (Ubiquinone-8) | H+ + NADPH + Ubiquinone-8 => NADP+ + Ubiquinol-8 | cytosol | - | ECs3910 | -
NAD transhydrogenase | NAD+ + NADPH => NADH + NADP+ | cytosol | 1.6.1.1, 1.6.1.2, 1.6.1.3 | ECs4891 or (ECs2308 and ECs2309) | -
Nitrate reductase (Ubiquinol-8) (periplasm) | 2 H+ [cytosol] + Nitrate [cytosol] + Ubiquinol-8 [cytosol] => H2O [cytosol] + 2 H+ [periplasm] + Nitrite [cytosol] + Ubiquinone-8 [cytosol] | several | - | (ECs2068 and ECs2069 and ECs1730 and ECs1729) or (ECs1729 and ECs1730 and ECs1731 and ECs1732) | -
nitrite Reductase (NADH) | 5 H+ + 3 NADH + Nitrite => 2 H2O + 3 NAD+ + Ammonium | cytosol | 1.7.1.15, 1.7.1.4 | ECs4216 and ECs4217 | -
quinol monooxygenase (Ubiquinol-8) | 2 O2 + Ubiquinol-8 => 2 H+ + 2 Superoxide anion + Ubiquinone-8 | cytosol | - | ECs3911 | -
succinate dehydrogenase (irreversible) | Ubiquinone-8 + Succinate => Fumarate + Ubiquinol-8 | cytosol | - | ECs0746 and ECs0747 and ECs0748 and ECs0749 | -
NAD(P) transhydrogenase (periplasm) | 2 H+ [periplasm] + NADH [cytosol] + NADP+ [cytosol] => 2 H+ [cytosol] + NAD+ [cytosol] + NADPH [cytosol] | several | 1.6.1.1 | ECs2308 and ECs2309 | -
thioredoxin reductase (NADPH) | H+ + NADPH + Oxidized thioredoxin => NADP+ + Reduced thioredoxin | cytosol | 1.6.4.5, 1.8.1.9 | (ECs4714 and ECs0973) or (ECs0973 and ECs3448) | -
cytochrome oxidase bd (menaquinol-8: 2 protons) (periplasm) | 2 H+ [cytosol] + Menaquinol 8 [cytosol] + 0.5 O2 [cytosol] => H2O [cytosol] + 2 H+ [periplasm] + Menaquinone 8 [cytosol] | several | - | ECs1134 and ECs1135 | -
Formate Dehydrogenase (menaquinone-8) (periplasm) | Formate [periplasm] + 2 H+ [cytosol] + Menaquinone 8 [cytosol] => CO2 [periplasm] + H+ [periplasm] + Menaquinol 8 [cytosol] | several | - | (ECs2078 and ECs2079 and ECs2080) or (ECs4818 and ECs4819 and ECs2078) | -
Dimethyl sulfoxide reductase (Menaquinol 8) | Dimethyl sulfoxide + Menaquinol 8 => Dimethyl sulfide + H2O + Menaquinone 8 | cytosol | - | ECs0979 and ECs0980 and ECs0981 | -
glycerol-3-phosphate dehydrogenase (menaquinone-8) | Glycerol 3-phosphate + Menaquinone 8 => Dihydroxyacetone phosphate + Menaquinol 8 | cytosol | - | ECs3126 and ECs3127 and ECs3128 | -
Nitrate reductase (Menaquinol-8) (periplasm) | 2 H+ [cytosol] + Menaquinol 8 [cytosol] + Nitrate [cytosol] => H2O [cytosol] + 2 H+ [periplasm] + Menaquinone 8 [cytosol] + Nitrite [cytosol] | several | - | (ECs2068 and ECs2069 and ECs1730 and ECs1729) or (ECs1729 and ECs1730 and ECs1731 and ECs1732) | -
Hydrogenase (menaquinone8: 2 protons) (periplasm) | H2 [cytosol] + 2 H+ [cytosol] + Menaquinone 8 [cytosol] => 2 H+ [periplasm] + Menaquinol 8 [cytosol] | several | - | (ECs1128 and ECs1129 and ECs1130) or (ECs3879 and ECs3880 and ECs3881 and ECs3882) | -
quinol monooxygenase (menaquinol 8) | Menaquinol 8 + 2 O2 => 2 H+ + Menaquinone 8 + 2 Superoxide anion | cytosol | - | ECs3911 | -
NADH dehydrogenase (menaquinone-8 & 0 protons) | H+ + Menaquinone 8 + NADH => Menaquinol 8 + NAD+ | cytosol | - | ECs1487 | -
Trimethylamine N-oxide reductase (menaquinol 8) | H+ + Menaquinol 8 + Trimethylamine N-oxide => H2O + Menaquinone 8 + trimethylamine | cytosol | - | ECs0979 and ECs0980 and ECs0981 | -
NADH dehydrogenase (menaquinone-8 & 3 protons) (periplasm) | 4 H+ [cytosol] + Menaquinone 8 [cytosol] + NADH [cytosol] => 3 H+ [periplasm] + Menaquinol 8 [cytosol] + NAD+ [cytosol] | several | 1.6.5.3 | ECs3160 and ECs3161 and ECs3162 and ECs3163 and ECs3164 and ECs3165 and ECs3166 and ECs3167 and ECs3168 and ECs3169 and ECs3170 and ECs3171 and ECs3172 | -
Trimethylamine N-oxide reductase (menaquinol 8) (periplasm) | H+ [periplasm] + Menaquinol 8 [cytosol] + Trimethylamine N-oxide [periplasm] => H2O [periplasm] + Menaquinone 8 [cytosol] + trimethylamine [periplasm] | several | - | ECs1151 and ECs1152 | -
NADPH Quinone Reductase (Menaquinone-8) | H+ + Menaquinone 8 + NADPH => Menaquinol 8 + NADP+ | cytosol | - | ECs3910 | -
Dimethyl sulfoxide reductase (Menaquinol 8) (periplasm) | Dimethyl sulfoxide [periplasm] + Menaquinol 8 [cytosol] => Dimethyl sulfide [periplasm] + H2O [periplasm] + Menaquinone 8 [cytosol] | several | - | - | -
Dimethyl sulfoxide reductase (Demethylmenaquinol 8) | 2-Demethylmenaquinol 8 + Dimethyl sulfoxide => 2-Demethylmenaquinone 8 + Dimethyl sulfide + H2O | cytosol | - | ECs0979 and ECs0980 and ECs0981 | -
glycerol-3-phosphate dehydrogenase (demethylmenaquinone-8) | 2-Demethylmenaquinone 8 + Glycerol 3-phosphate => 2-Demethylmenaquinol 8 + Dihydroxyacetone phosphate | cytosol | 1.1.99.5 | ECs3126 and ECs3127 and ECs3128 | -
Trimethylamine N-oxide reductase (demethylmenaquinol 8) | 2-Demethylmenaquinol 8 + H+ + Trimethylamine N-oxide => 2-Demethylmenaquinone 8 + H2O + trimethylamine | cytosol | - | ECs0979 and ECs0980 and ECs0981 | -
Hydrogenase (Demethylmenaquinone-8: 2 protons) (periplasm) | 2-Demethylmenaquinone 8 [cytosol] + H2 [cytosol] + 2 H+ [cytosol] => 2-Demethylmenaquinol 8 [cytosol] + 2 H+ [periplasm] | several | 1.18.99.1 | (ECs1128 and ECs1129 and ECs1130) or (ECs3879 and ECs3880 and ECs3881 and ECs3882) | -
Trimethylamine N-oxide reductase (demethylmenaquinol 8) (periplasm) | 2-Demethylmenaquinol 8 [cytosol] + H+ [periplasm] + Trimethylamine N-oxide [periplasm] => 2-Demethylmenaquinone 8 [cytosol] + H2O [periplasm] + trimethylamine [periplasm] | several | - | ECs1151 and ECs1152 | -
NADH dehydrogenase (demethylmenaquinone-8 & 3 protons) (periplasm) | 2-Demethylmenaquinone 8 [cytosol] + 4 H+ [cytosol] + NADH [cytosol] => 2-Demethylmenaquinol 8 [cytosol] + 3 H+ [periplasm] + NAD+ [cytosol] | several | 1.6.5.3 | ECs3160 and ECs3161 and ECs3162 and ECs3163 and ECs3164 and ECs3165 and ECs3166 and ECs3167 and ECs3168 and ECs3169 and ECs3170 and ECs3171 and ECs3172 | -
NADH dehydrogenase (demethylmenaquinone-8 & 0 protons) | 2-Demethylmenaquinone 8 + H+ + NADH => 2-Demethylmenaquinol 8 + NAD+ | cytosol | - | ECs1487 | -
NADPH Quinone Reductase (2-Demethylmenaquinone-8) | 2-Demethylmenaquinone 8 + H+ + NADPH => 2-Demethylmenaquinol 8 + NADP+ | cytosol | - | ECs3910 | -

Subsystem: Oxidative Phosphorylation